Starch and sucrose metabolism in Acinetobacter baumannii strain 470.1867
Subsystem of iCN718 strain model 470.1867, a genome-scale metabolic model of Acinetobacter baumannii strain 470.1867. It holds 3 reactions and 2 genes.

- H2O + Alpha,alpha'-Trehalose 6-phosphate → D-Glucose 6-phosphate + D-Glucose in the cytosol. Trehalose-6-phosphate hydrolase (EC 3.2.1.122, 3.2.1.93), no gene assigned.
- D-Glucose 6-phosphate + UDPglucose ⇌ H+ + Alpha,alpha'-Trehalose 6-phosphate + UDP C9H11N2O12P2 in the cytosol. Alpha,alpha-trehalose-phosphate synthase (UDP-forming) (EC 2.4.1.15), encoded by ABAYE3007.
- H2O + Alpha,alpha'-Trehalose 6-phosphate → Phosphate + Trehalose in the cytosol. Trehalose-phosphatase (EC 3.1.3.12), encoded by ABAYE3006.

Genes: ABAYE3007, ABAYE3006